glycerophosphodiester degradation in an organism or community that the file does not name
Subsystem of filtered-Reactions.tbl (DriesClose/Validation-PaRMMoSaHN), a genome-scale metabolic model of an organism or community that the file does not name. It holds 12 reactions and 3 genes.

- H2O + Glycerophosphocholine → H+ + Glycerol-3-phosphate + Choline in the cytosol. sn-Glycero-3-phosphocholine glycerophosphohydrolase (EC 3.1.4.2), encoded by MAHDIM_00675 or MAHDIM_09735. KEGG R01030; MetaNetX MNXR100410.
- Glycerol-3-phosphate + Menaquinone 7 → Glycerone-phosphate + mql7 in the cytosol. glycerol-3-phosphate dehydrogenase (menaquinone 7) (EC 1.1.5.3), encoded by MAHDIM_07115.
- Glycerol-3-phosphate + Ubiquinone-8 → Glycerone-phosphate + Ubiquinol-8 in the cytosol. sn-glycerol 3-phosphate:ubiquinone-8 oxidoreductase (EC 1.1.5.3), encoded by MAHDIM_07115.
- Glycerol-3-phosphate + Menaquinone 8 → Glycerone-phosphate + Menaquinol 8 in the cytosol. glycerol-3-phosphate dehydrogenase (menaquinone-8) (EC 1.1.5.3), encoded by MAHDIM_07115.
- Glycerol-3-phosphate + 2-Demethylmenaquinone 8 → Glycerone-phosphate + 2-Demethylmenaquinol 8 in the cytosol. anaerobic glycerol-3-phosphate dehydrogenase (EC 1.1.5.3), encoded by MAHDIM_07115.
- Glycerol-3-phosphate + methylmenaquinone 7 → Glycerone-phosphate + methymenaquinol 7 in the cytosol. glycerol-3-phosphate dehydrogenase (methylmenaquinone 7) (EC 1.1.5.3), encoded by MAHDIM_07115.
- Glycerol-3-phosphate + Q → Glycerone-phosphate + QH2 in the cytosol. sn-glycerol 3-phosphate:ubiquinone oxidoreductase (EC 1.1.5.3), encoded by MAHDIM_07115.
- Glycerol-3-phosphate + Chinone → Glycerone-phosphate + Quinol in the cytosol. sn-glycerol 3-phosphate:quinone oxidoreductase (EC 1.1.5.3), encoded by MAHDIM_07115.
- H2O + sn-glycero-3-Phospho-1-inositol → H+ + Glycerol-3-phosphate + L-Inositol in the cytosol. 1-(sn-glycero-3-phospho)-1D-myo-inositol glycerophosphohydrolase (EC 3.1.4.46), encoded by MAHDIM_00675. KEGG R01193; MetaNetX MNXR100414.
- H2O + Glycerophosphoethanolamine → H+ + Glycerol-3-phosphate + Aminoethanol in the cytosol. sn-Glycero-3-phosphoethanolamine glycerophosphohydrolase (EC 3.1.4.2), encoded by MAHDIM_00675 or MAHDIM_09735. KEGG R01470; MetaNetX MNXR100411.
- H2O + Glycerophosphoserine → H+ + L-Serine + Glycerol-3-phosphate in the cytosol. Glycerophosphodiester phosphodiesterase (Glycerophosphoserine) (EC 3.1.4.46), encoded by MAHDIM_00675. MetaNetX MNXR100412.
- H2O + Glycerophosphoglycerol → H+ + Glycerol-3-phosphate + Glycerol in the cytosol. Glycerophosphodiester phosphodiesterase (Glycerophosphoglycerol) (EC 3.1.4.46), encoded by MAHDIM_00675. MetaNetX MNXR100413.